EMBL GEMs Bacillus pseudomycoides DSM 12442: Glycerolipid metabolism
Organism: Bacillus pseudomycoides DSM 12442
3 reactions and 7 genes.
The model file names no subsystems; reactions are grouped by the subsystem or pathway that their identifiers have in BiGG, VMH, KEGG or MetaCyc, so a group may be only a fragment of its pathway.

reaction | equation | compartment | EC | gene rule | PMID
ALCD19y: Alcohol dehydrogenase  glycerol  NADP | D-Glyceraldehyde + H+ + NADPH → Glycerol + NADP+ | cytosol | 1.1.1.72 | BPMYX0001_RS11835 [WP_006095072_1] or BPMYX0001_RS08850 [WP_018781337_1] | -
DHAK: Dihydroxyacetone kinase | ATP + Dihydroxyacetone → ADP + Dihydroxyacetone phosphate + H+ | cytosol | 2.7.1.29 | dhaK [WP_006093783_1] or WP_018780720.1 | -
GLYALDDr: D-Glyceraldehyde dehydrogenase | D-Glyceraldehyde + H2O + NAD+ → (R)-Glycerate + 2 H+ + NADH | cytosol | 1.2.1.3 | BPMYX0001_RS14420 [WP_003198988_1] or BPMYX0001_RS03815 [WP_006093663_1] or BPMYX0001_RS05855 [WP_006094075_1] | -

Genes: BPMYX0001_RS11835, BPMYX0001_RS08850, dhaK, WP_018780720.1, BPMYX0001_RS14420, BPMYX0001_RS03815, BPMYX0001_RS05855